Amino acids and related molecules in an organism or community that the file does not name
Subsystem of SB2B_base (Unsaif/metabolic_modelling_advancements), a genome-scale metabolic model of an organism or community that the file does not name. It holds 5 reactions and 3 genes.
The model file names no subsystems; reactions are grouped by the subsystem or pathway that their identifiers have in BiGG, VMH, KEGG or MetaCyc, so a group may be only a fragment of its pathway.

reaction | equation | compartment | EC | gene rule | PMID
Dihydroxy acid dehydratase  2 3 dihydroxy 3 methylpentanoate | (R)-2,3-Dihydroxy-3-methylpentanoate → H2O + R 2 Oxo 3 methylpentanoate | cytosol | - | - | -
Isoleucine dehydrogenase | H2O + L-Isoleucine + NAD+ ⇌ H+ + NADH + Ammonium + R 2 Oxo 3 methylpentanoate | cytosol | 1.4.1.20, 1.4.1.9 | WP_011760180.1 | -
Imidazolonepropionase | H2O + 4-Imidazolone-5-propanoate → N-Formimidoyl-L-glutamate | cytosol | 3.5.2, 3.5.2.7 | WP_011759283.1 | -
Ornithine carbamoyltransferase | Carbamoyl phosphate + L Ornithine ⇌ L-Citrulline + H+ + Phosphate | cytosol | 2.1.3.3 | WP_011758379.1 | -
O succinylhomoserine lyase  methanethiol | O-Succinyl-L-homoserine + Methanethiol → H+ + L-Methionine + Succinate | cytosol | 4.2.99.9 | - | -

Genes: WP_011760180.1, WP_011759283.1, WP_011758379.1